KBase model GCF_000091305.1: Tryptophan metabolism
Organism: Streptomyces scabiei 87.22
9 reactions and 9 genes.
The model file names no subsystems; reactions are grouped by the subsystem or pathway that their identifiers have in BiGG, VMH, KEGG or MetaCyc, so a group may be only a fragment of its pathway.

- O2 + L-Tryptophan -> H2O + CO2 + Indole-3-acetamide in the cytosol. L-Tryptophan:oxygen 2-oxidoreductase(decarboxylating) (EC 1.13.12.3), encoded by SCAB_RS00410. KEGG R00679.
- H2O + 3-Hydroxy-L-kynurenine -> L-Alanine + H+ + 3-Hydroxyanthranilate in the cytosol. 3-Hydroxy-L-kynurenine hydrolase (EC 3.7.1.3), encoded by SCAB_RS20045 and SCAB_RS07195. KEGG R02668.
- O2 + 3-Hydroxyanthranilate -> H+ + 2-Amino-3-carboxymuconate semialdehyde in the cytosol. 3-Hydroxyanthranilate:oxygen 3,4-oxidoreductase (decyclizing) (EC 1.13.11.6), encoded by SCAB_RS07155. KEGG R02665.
- 2-Amino-3-carboxymuconate semialdehyde -> H2O + Quinolinate in the cytosol. rxn02989, encoded by SCAB_RS07155. KEGG R04293.
- L-Tryptophan + H+ -> CO2 + Tryptamine in the cytosol. L-Tryptophan decarboxy-lyase (EC 4.1.1.105, 4.1.1.28), encoded by SCAB_RS41865. KEGG R00685.
- H2O + L-Tryptophan -> NH3 + Pyruvate + indol in the cytosol. L-tryptophan indole-lyase (deaminating; pyruvate-forming) (EC 4.1.99.1), encoded by SCAB_RS37920. KEGG R00673.
- H+ + Indolepyruvate -> CO2 + Indoleacetaldehyde in the cytosol. 3-(indol-3-yl)pyruvate carboxy-lyase [(2-indol-3-yl)acetaldehyde-forming] (EC 4.1.1.43, 4.1.1.74), encoded by SCAB_RS41865. KEGG R01974.
- O2 + L-Tryptophan -> N-Formylkynurenine in the cytosol. L-tryptophan:oxygen 2,3-oxidoreductase (decyclizing) (EC 1.13.11.11, 1.13.11.52), encoded by SCAB_RS20050 or SCAB_RS07205. KEGG R00678.
- H2O + N-Formylkynurenine <-> Formate + H+ + L-Kynurenine in the cytosol. N-Formyl-L-kynurenine amidohydrolase (EC 3.5.1.9), encoded by SCAB_RS30250. KEGG R01959.

Genes: SCAB_RS00410, SCAB_RS20045, SCAB_RS07195, SCAB_RS41865, SCAB_RS07155, SCAB_RS37920, SCAB_RS30250, SCAB_RS20050, SCAB_RS07205